Transport in Fructilactobacillus lindneri
Subsystem of Lactobacillus lindneri strain TMW 1.1993 (Tjmoutinho/Lactobacillus), a genome-scale metabolic model of Fructilactobacillus lindneri. It holds 84 reactions and 41 genes.
The model file names no subsystems; reactions are grouped by the subsystem or pathway that their identifiers have in BiGG, VMH, KEGG or MetaCyc, so a group may be only a fragment of its pathway.

1. hydrogenase (ubiquinone-8: 2 protons) (rxn10118_c), EC 1.18.99.1
   2 H+ [cytosol] + H2 [cytosol] + Ubiquinone-8 [cytosol] => 2 H+ [extracellular] + Ubiquinol-8 [cytosol]
   Genes: 53444_._22_._peg_._1265

2. L-methionine R-oxide transport via ABC system (rxn05614_c)
   H2O [cytosol] + ATP [cytosol] + L-methionine R-oxide [extracellular] => ADP [cytosol] + Phosphate [cytosol] + H+ [cytosol] + L-methionine R-oxide [cytosol]
   Genes: (53444_._22_._peg_._222 or 53444_._22_._peg_._262 or 53444_._22_._peg_._503 or 53444_._22_._peg_._916) and 53444_._22_._peg_._259

3. Lead (Pb+2) ABC transporter (rxn10344_c)
   H2O [cytosol] + ATP [cytosol] + Pb [cytosol] => ADP [cytosol] + Phosphate [cytosol] + H+ [cytosol] + Pb [extracellular]
   Genes: 53444_._22_._peg_._704

4. glycine transport in/out via proton symport (rxn05582_c), EC 2.A.3.1.-
   Glycine [extracellular] + H+ [extracellular] <=> Glycine [cytosol] + H+ [cytosol]
   Genes: 53444_._22_._peg_._1164 or 53444_._22_._peg_._695 or 53444_._22_._peg_._696

5. oligopeptide-transporting ATPase (rxn05542_c), EC 3.6.3.23, 3.A.1.5.-
   H2O [cytosol] + ATP [cytosol] + L-alanylglycine [extracellular] => ADP [cytosol] + Phosphate [cytosol] + H+ [cytosol] + L-alanylglycine [cytosol]
   Genes: 53444_._22_._peg_._163 or 53444_._22_._peg_._161 or 53444_._22_._peg_._162 or 53444_._22_._peg_._159

6. Dipeptide transport via ABC system (ala-thr) (rxn05545_c), EC 3.A.1.5.-
   H2O [cytosol] + ATP [cytosol] + ala-L-Thr-L [extracellular] => ADP [cytosol] + Phosphate [cytosol] + H+ [cytosol] + ala-L-Thr-L [cytosol]
   Genes: 53444_._22_._peg_._163 or 53444_._22_._peg_._161 or 53444_._22_._peg_._162 or 53444_._22_._peg_._159

7. Dipeptide transport via ABC system (ala-glu) (rxn05541_c), EC 3.A.1.5.-
   H2O [cytosol] + ATP [cytosol] + ala-L-glu-L [extracellular] => ADP [cytosol] + Phosphate [cytosol] + H+ [cytosol] + ala-L-glu-L [cytosol]
   Genes: 53444_._22_._peg_._163 or 53444_._22_._peg_._161 or 53444_._22_._peg_._162 or 53444_._22_._peg_._159

8. Cadmium-translocating P-type ATPase (rxn05516_c), EC 3.6.3.3, 3.6.3.46, 3.A.3.-.-
   H2O [cytosol] + ATP [cytosol] + Cd2+ [cytosol] => ADP [cytosol] + Phosphate [cytosol] + H+ [cytosol] + Cd2+ [extracellular]
   Genes: 53444_._22_._peg_._704

9. H2Ot5 (rxn05319_c)
   H2O [cytosol] => H2O [extracellular]

10. Na+/glutamate symport (rxn05298_c)
   L-Glutamate [extracellular] + Na+ [extracellular] <=> L-Glutamate [cytosol] + Na+ [cytosol]
   Genes: 53444_._22_._peg_._401

11. 4-aminobutyrate/glutamate antiport (rxn10136_c)
   L-Glutamate [extracellular] + GABA [cytosol] <=> L-Glutamate [cytosol] + GABA [extracellular]
   Genes: 53444_._22_._peg_._689

12. oligopeptide-transporting ATPase (rxn05539_c), EC 3.6.3.23, 3.A.1.5.-
   H2O [cytosol] + ATP [cytosol] + Cys-Gly [extracellular] => ADP [cytosol] + Phosphate [cytosol] + H+ [cytosol] + Cys-Gly [cytosol]
   Genes: 53444_._22_._peg_._163 or 53444_._22_._peg_._161 or 53444_._22_._peg_._162 or 53444_._22_._peg_._159

13. D-gluconate transport via proton symport, reversible (rxn05571_c)
   H+ [extracellular] + GLCN [extracellular] <=> H+ [cytosol] + GLCN [cytosol]
   Genes: 53444_._22_._peg_._804

14. Ammonia transport via diffusion (rxn05466_c)
   NH3 [extracellular] <=> NH3 [cytosol]
   Genes: 53444_._22_._peg_._146

15. arginine/ornithine antiporter (rxn10131_c)
   L-Arginine [extracellular] + Ornithine [cytosol] <=> L-Arginine [cytosol] + Ornithine [extracellular]
   Genes: 53444_._22_._peg_._350 or 53444_._22_._peg_._579

16. NMN permease (rxn10181_c)
   Nicotinamide ribonucleotide [extracellular] <=> Nicotinamide ribonucleotide [cytosol]
   Genes: 53444_._22_._peg_._125

17. oligopeptide-transporting ATPase (rxn05535_c), EC 3.6.3.23, 3.A.1.5.-
   H2O [cytosol] + ATP [cytosol] + Gly-Met [extracellular] => ADP [cytosol] + Phosphate [cytosol] + H+ [cytosol] + Gly-Met [cytosol]
   Genes: 53444_._22_._peg_._163 or 53444_._22_._peg_._161 or 53444_._22_._peg_._162 or 53444_._22_._peg_._159

18. phosphate-transporting ATPase (rxn05145_c), EC 3.6.3.27, 3.A.1.7.-, 7.3.2.1
   H2O [cytosol] + ATP [cytosol] + Phosphate [extracellular] <=> ADP [cytosol] + 2 Phosphate [cytosol] + H+ [cytosol]
   Genes: (53444_._22_._peg_._114 or 53444_._22_._peg_._115) and 53444_._22_._peg_._116 and 53444_._22_._peg_._117 and 53444_._22_._peg_._118

19. nonpolar-amino-acid-transporting ATPase (rxn05219_c), EC 3.6.3.22
   H2O [cytosol] + ATP [cytosol] + L-Methionine [extracellular] => ADP [cytosol] + Phosphate [cytosol] + L-Methionine [cytosol] + H+ [cytosol]
   Genes: (53444_._22_._peg_._222 or 53444_._22_._peg_._262 or 53444_._22_._peg_._503 or 53444_._22_._peg_._916) and 53444_._22_._peg_._259

20. cytochrome oxidase bo3 (ubiquinol-8: 2.5 protons) (rxn10113_c)
   0.5 O2 [cytosol] + 2.5 H+ [cytosol] + Ubiquinol-8 [cytosol] => H2O [cytosol] + 2.5 H+ [extracellular] + Ubiquinone-8 [cytosol]
   Genes: 53444_._22_._peg_._1265 and 53444_._22_._peg_._1266

21. zinc transport via ABC system (rxn05150_c), EC 3.A.1.15.-, 7.2.2.s
   H2O [cytosol] + ATP [cytosol] + Zn2+ [extracellular] => ADP [cytosol] + Phosphate [cytosol] + Zn2+ [cytosol] + H+ [cytosol]
   Genes: 53444_._22_._peg_._687 and 53444_._22_._peg_._70

22. oligopeptide-transporting ATPase (rxn05533_c), EC 3.6.3.23, 3.A.1.5.-
   H2O [cytosol] + ATP [cytosol] + ala-L-asp-L [extracellular] => ADP [cytosol] + Phosphate [cytosol] + H+ [cytosol] + ala-L-asp-L [cytosol]
   Genes: 53444_._22_._peg_._163 or 53444_._22_._peg_._161 or 53444_._22_._peg_._162 or 53444_._22_._peg_._159

23. Gly-Phe ABC transporters (rxn12850_c), EC 3.A.1.5.-
   H2O [cytosol] + ATP [cytosol] + Gly-Phe [extracellular] => ADP [cytosol] + Phosphate [cytosol] + H+ [cytosol] + Gly-Phe [cytosol]
   Genes: 53444_._22_._peg_._163 or 53444_._22_._peg_._161 or 53444_._22_._peg_._162 or 53444_._22_._peg_._159

24. D-serine transport via proton symport (rxn05649_c), EC 2.A.3.1.-
   H+ [extracellular] + D-Serine [extracellular] <=> H+ [cytosol] + D-Serine [cytosol]
   Genes: 53444_._22_._peg_._1164 or 53444_._22_._peg_._695 or 53444_._22_._peg_._696

25. SERt2 (rxn05307_c), EC 2.A.42.-.-
   L-Serine [extracellular] + H+ [extracellular] <=> L-Serine [cytosol] + H+ [cytosol]
   Genes: 53444_._22_._peg_._1164 or 53444_._22_._peg_._695 or 53444_._22_._peg_._696

26. D-methionine transport via ABC system (rxn05183_c), EC 7.4.2.j
   H2O [cytosol] + ATP [cytosol] + D-Methionine [extracellular] => ADP [cytosol] + Phosphate [cytosol] + H+ [cytosol] + D-Methionine [cytosol]
   Genes: (53444_._22_._peg_._222 or 53444_._22_._peg_._262 or 53444_._22_._peg_._503 or 53444_._22_._peg_._916) and 53444_._22_._peg_._259

27. Butyro-betaine ABC transport (rxn05193_c)
   H2O [cytosol] + ATP [cytosol] + Butyro-betaine [extracellular] => ADP [cytosol] + Phosphate [cytosol] + H+ [cytosol] + Butyro-betaine [cytosol]
   Genes: 53444_._22_._peg_._629 and 53444_._22_._peg_._630

28. Gly-Cys ABC transporters (rxn12848_c), EC 3.A.1.5.-
   H2O [cytosol] + ATP [cytosol] + Gly-Cys [extracellular] => ADP [cytosol] + Phosphate [cytosol] + H+ [cytosol] + Gly-Cys [cytosol]
   Genes: 53444_._22_._peg_._163 or 53444_._22_._peg_._161 or 53444_._22_._peg_._162 or 53444_._22_._peg_._159

29. oligopeptide-transporting ATPase (rxn05547_c), EC 3.6.3.23, 3.A.1.5.-
   H2O [cytosol] + ATP [cytosol] + Gly-Gln [extracellular] => ADP [cytosol] + Phosphate [cytosol] + H+ [cytosol] + Gly-Gln [cytosol]
   Genes: 53444_._22_._peg_._163 or 53444_._22_._peg_._161 or 53444_._22_._peg_._162 or 53444_._22_._peg_._159

30. allantoin transport in via proton symport (rxn05682_c)
   H+ [extracellular] + Allantoin [extracellular] <=> H+ [cytosol] + Allantoin [cytosol]
   Genes: 53444_._22_._peg_._370

31. riboflavin transport in via proton symport (rxn05645_c)
   H+ [extracellular] + Riboflavin [extracellular] <=> H+ [cytosol] + Riboflavin [cytosol]
   Genes: 53444_._22_._peg_._243

32. D-alanine transport via proton symport (rxn05494_c), EC 2.A.3.1.-
   H+ [extracellular] + D-Alanine [extracellular] <=> H+ [cytosol] + D-Alanine [cytosol]
   Genes: (53444_._22_._peg_._1164 or 53444_._22_._peg_._695 or 53444_._22_._peg_._696) or (53444_._22_._peg_._1164 or 53444_._22_._peg_._695 or 53444_._22_._peg_._696)

33. cytosine transport in via proton symport (rxn05527_c)
   H+ [extracellular] + Cytosine [extracellular] <=> H+ [cytosol] + Cytosine [cytosol]
   Genes: 53444_._22_._peg_._370

34. Mg2+-importing ATPase (rxn10571_c), EC 3.6.3.2, 7.2.2.m
   H2O [cytosol] + ATP [cytosol] + Mg [extracellular] => ADP [cytosol] + Phosphate [cytosol] + H+ [cytosol] + Mg [cytosol]

35. Thiamine transporter (rxn09657_c)
   H+ [extracellular] + Thiamin [extracellular] <=> H+ [cytosol] + Thiamin [cytosol]
   Genes: 53444_._22_._peg_._370

36. L-lysine reversible transport via proton symport (rxn09674_c)
   L-Lysine [extracellular] + H+ [extracellular] <=> L-Lysine [cytosol] + H+ [cytosol]
   Genes: 53444_._22_._peg_._716

37. Glycine betaine transport via ABC system (rxn05181_c), EC 3.A.1.12.-
   H2O [cytosol] + ATP [cytosol] + BET [extracellular] => ADP [cytosol] + Phosphate [cytosol] + H+ [cytosol] + BET [cytosol]
   Genes: 53444_._22_._peg_._629 and 53444_._22_._peg_._630

38. Gly-Try ABC transporters (rxn12851_c), EC 3.A.1.5.-
   H2O [cytosol] + ATP [cytosol] + Gly-Tyr [extracellular] => ADP [cytosol] + Phosphate [cytosol] + H+ [cytosol] + Gly-Tyr [cytosol]
   Genes: 53444_._22_._peg_._163 or 53444_._22_._peg_._161 or 53444_._22_._peg_._162 or 53444_._22_._peg_._159

39. ATP phosphohydrolase (ferric-ion-transporting) (rxn05195_c), EC 3.6.3.30, 7.2.2.e
   H2O [cytosol] + ATP [cytosol] + fe3 [extracellular] => ADP [cytosol] + Phosphate [cytosol] + H+ [cytosol] + fe3 [cytosol]

40. Proton sodium antiport (rxn05209_c)
   H+ [cytosol] + Na+ [extracellular] <=> H+ [extracellular] + Na+ [cytosol]
   Genes: 53444_._22_._peg_._511 or 53444_._22_._peg_._511

41. manganese transport in via proton symport (rxn05618_c), EC 2.A.55.-.-
   Mn2+ [extracellular] + H+ [extracellular] => Mn2+ [cytosol] + H+ [cytosol]
   Genes: 53444_._22_._peg_._234

42. arsenobetaine transport in via ABC system (rxn05504_c)
   H2O [cytosol] + ATP [cytosol] + ARSENOBETAINE [extracellular] => ADP [cytosol] + Phosphate [cytosol] + H+ [cytosol] + ARSENOBETAINE [cytosol]
   Genes: 53444_._22_._peg_._629 and 53444_._22_._peg_._630

43. L-methionine S-oxide transport via ABC system (rxn05613_c)
   H2O [cytosol] + ATP [cytosol] + L-Methionine S-oxide [extracellular] => ADP [cytosol] + Phosphate [cytosol] + H+ [cytosol] + L-Methionine S-oxide [cytosol]
   Genes: (53444_._22_._peg_._222 or 53444_._22_._peg_._262 or 53444_._22_._peg_._503 or 53444_._22_._peg_._916) and 53444_._22_._peg_._259

44. Mercury (Hg+2) ABC transporter (rxn10343_c)
   H2O [cytosol] + ATP [cytosol] + Hg2+ [cytosol] => ADP [cytosol] + Phosphate [cytosol] + H+ [cytosol] + Hg2+ [extracellular]
   Genes: 53444_._22_._peg_._704

45. oligopeptide-transporting ATPase (rxn05544_c), EC 3.6.3.23, 3.A.1.5.-
   H2O [cytosol] + ATP [cytosol] + Ala-Leu [extracellular] => ADP [cytosol] + Phosphate [cytosol] + H+ [cytosol] + Ala-Leu [cytosol]
   Genes: 53444_._22_._peg_._163 or 53444_._22_._peg_._161 or 53444_._22_._peg_._162 or 53444_._22_._peg_._159

46. oligopeptide-transporting ATPase (rxn05537_c), EC 3.6.3.23
   H2O [cytosol] + ATP [cytosol] + gly-asp-L [extracellular] => ADP [cytosol] + Phosphate [cytosol] + H+ [cytosol] + gly-asp-L [cytosol]
   Genes: 53444_._22_._peg_._163 or 53444_._22_._peg_._161 or 53444_._22_._peg_._162 or 53444_._22_._peg_._159

47. cytochrome oxidase bd (menaquinol-8: 2 protons) (rxn10806_c)
   0.5 O2 [cytosol] + 2 H+ [cytosol] + Menaquinol 8 [cytosol] => H2O [cytosol] + 2 H+ [extracellular] + Menaquinone 8 [cytosol]
   Genes: 53444_._22_._peg_._1265 or 53444_._22_._peg_._1266

48. Hypoxanthine ion-coupled transport (rxn05201_c)
   H+ [extracellular] + HYXN [extracellular] <=> H+ [cytosol] + HYXN [cytosol]
   Genes: 53444_._22_._peg_._357

49. Crotono-betaine ABC transport (rxn05192_c)
   H2O [cytosol] + ATP [cytosol] + crotonobetaine [extracellular] => ADP [cytosol] + Phosphate [cytosol] + H+ [cytosol] + crotonobetaine [cytosol]
   Genes: 53444_._22_._peg_._629 and 53444_._22_._peg_._630

50. Dipeptide transport via ABC system (gly-pro-L) (rxn05538_c), EC 3.A.1.5.-
   H2O [cytosol] + ATP [cytosol] + gly-pro-L [extracellular] => ADP [cytosol] + Phosphate [cytosol] + H+ [cytosol] + gly-pro-L [cytosol]
   Genes: 53444_._22_._peg_._163 or 53444_._22_._peg_._161 or 53444_._22_._peg_._162 or 53444_._22_._peg_._159

51. Gly-Leu ABC transporters (rxn12849_c), EC 3.A.1.5.-
   H2O [cytosol] + ATP [cytosol] + Gly-Leu [extracellular] => ADP [cytosol] + Phosphate [cytosol] + H+ [cytosol] + Gly-Leu [cytosol]
   Genes: 53444_._22_._peg_._163 or 53444_._22_._peg_._161 or 53444_._22_._peg_._162 or 53444_._22_._peg_._159

52. Biotin ABC transporter (rxn05223_c)
   H2O [cytosol] + ATP [cytosol] + BIOT [extracellular] => ADP [cytosol] + Phosphate [cytosol] + H+ [cytosol] + BIOT [cytosol]
   Genes: 53444_._22_._peg_._375

53. O2 transport via diffusion (rxn05468_c)
   O2 [extracellular] <=> O2 [cytosol]

54. Dipeptide transport via ABC system (gly-glu) (rxn05534_c)
   H2O [cytosol] + ATP [cytosol] + gly-glu-L [extracellular] => ADP [cytosol] + Phosphate [cytosol] + H+ [cytosol] + gly-glu-L [cytosol]
   Genes: 53444_._22_._peg_._163 or 53444_._22_._peg_._161 or 53444_._22_._peg_._162 or 53444_._22_._peg_._159

55. oligopeptide-transporting ATPase (rxn05540_c), EC 3.6.3.23, 3.A.1.5.-
   H2O [cytosol] + ATP [cytosol] + Ala-Gln [extracellular] => ADP [cytosol] + Phosphate [cytosol] + H+ [cytosol] + Ala-Gln [cytosol]
   Genes: 53444_._22_._peg_._163 or 53444_._22_._peg_._161 or 53444_._22_._peg_._162 or 53444_._22_._peg_._159

56. Uracil permease (rxn05197_c), EC 2.A.40.-.-
   H+ [extracellular] + Uracil [extracellular] <=> H+ [cytosol] + Uracil [cytosol]
   Genes: 53444_._22_._peg_._370 or 53444_._22_._peg_._904

57. Dipeptide transport via ABC system (met-ala) (rxn05536_c), EC 3.A.1.5.-
   H2O [cytosol] + ATP [cytosol] + met-L-ala-L [extracellular] => ADP [cytosol] + Phosphate [cytosol] + H+ [cytosol] + met-L-ala-L [cytosol]
   Genes: 53444_._22_._peg_._163 or 53444_._22_._peg_._161 or 53444_._22_._peg_._162 or 53444_._22_._peg_._159

58. Dipeptide transport via ABC system (gly-asn) (rxn05546_c), EC 3.A.1.5.-
   H2O [cytosol] + ATP [cytosol] + gly-asn-L [extracellular] => ADP [cytosol] + Phosphate [cytosol] + H+ [cytosol] + gly-asn-L [cytosol]
   Genes: 53444_._22_._peg_._163 or 53444_._22_._peg_._161 or 53444_._22_._peg_._162 or 53444_._22_._peg_._159

59. Potassium uptake (rxn05206_c), EC 1.A.1.-.-
   K+ [extracellular] <=> K+ [cytosol]
   Genes: 53444_._22_._peg_._1177

60. oligopeptide-transporting ATPase (rxn05543_c), EC 3.6.3.23, 3.A.1.5.-
   H2O [cytosol] + ATP [cytosol] + Ala-His [extracellular] => ADP [cytosol] + Phosphate [cytosol] + H+ [cytosol] + Ala-His [cytosol]
   Genes: 53444_._22_._peg_._163 or 53444_._22_._peg_._161 or 53444_._22_._peg_._162 or 53444_._22_._peg_._159

61. thiamine transport via ABC system (rxn05177_c), EC 7.6.2.p
   H2O [cytosol] + ATP [cytosol] + Thiamin [extracellular] => ADP [cytosol] + Phosphate [cytosol] + H+ [cytosol] + Thiamin [cytosol]
   Genes: 53444_._22_._peg_._374

62. CO2 transporter via diffusion (rxn05467_c)
   CO2 [extracellular] <=> CO2 [cytosol]

63. Pantothenate sodium symporter (rxn10180_c)
   PAN [extracellular] + Na+ [extracellular] => PAN [cytosol] + Na+ [cytosol]

64. Dinucleoside transport (dGTP) (rxn12648_c)
   dGTP [extracellular] => dGTP [cytosol]

65. L-tryptophan transport in via proton symport (rxn05663_c), EC 2.A.3.1.-
   L-Tryptophan [extracellular] + H+ [extracellular] => L-Tryptophan [cytosol] + H+ [cytosol]

66. Heme transport via ABC system (rxn05148_c)
   H2O [cytosol] + ATP [cytosol] + Heme [extracellular] => ADP [cytosol] + Phosphate [cytosol] + Heme [cytosol] + H+ [cytosol]

67. NADH dehydrogenase (demethylmenaquinone-8 & 2.8 protons) (rxn10124_c), EC 1.6.5.3
   NAD [cytosol] + 2.8 H+ [extracellular] + 2-Demethylmenaquinol 8 [cytosol] => NADH [cytosol] + 3.8 H+ [cytosol] + 2-Demethylmenaquinone 8 [cytosol]

68. Cobinamide transport via ABC system (rxn10449_c), EC 7.6.2.g
   H2O [cytosol] + ATP [cytosol] + Cobinamide [extracellular] => ADP [cytosol] + Phosphate [cytosol] + H+ [cytosol] + Cobinamide [cytosol]

69. chorismate transport in/out via proton symport (rxn05519_c)
   H+ [extracellular] + Chorismate [extracellular] => H+ [cytosol] + Chorismate [cytosol]

70. chlorideion transport out via diffusion (rxn10473_c)
   Cl- [extracellular] => Cl- [cytosol]

71. cobalt transport in/out via permease (no H+) (rxn10474_c)
   Co2+ [extracellular] => Co2+ [cytosol]

72. nonpolar-amino-acid-transporting ATPase (rxn05179_c), EC 3.6.3.22
   H2O [cytosol] + ATP [cytosol] + L-Isoleucine [extracellular] => ADP [cytosol] + Phosphate [cytosol] + H+ [cytosol] + L-Isoleucine [cytosol]

73. nonpolar-amino-acid-transporting ATPase (rxn05168_c), EC 3.6.3.22
   H2O [cytosol] + ATP [cytosol] + L-Valine [extracellular] => ADP [cytosol] + Phosphate [cytosol] + H+ [cytosol] + L-Valine [cytosol]

74. sulfate transport in via proton symport (rxn05651_c), EC 2.A.53.-.-
   Sulfate [extracellular] + H+ [extracellular] => Sulfate [cytosol] + H+ [cytosol]

75. putrescine transport via ABC system (rxn05163_c), EC 3.6.3.31
   H2O [cytosol] + ATP [cytosol] + Putrescine [extracellular] => ADP [cytosol] + Phosphate [cytosol] + H+ [cytosol] + Putrescine [cytosol]

76. folate transport via proton simport (rxn05255_c)
   H+ [extracellular] + Folate [extracellular] => H+ [cytosol] + Folate [cytosol]

77. 4-Hydroxybenzoate transport via proton symport (rxn12549_c)
   H+ [extracellular] + 4-Hydroxybenzoate [extracellular] => H+ [cytosol] + 4-Hydroxybenzoate [cytosol]

78. spermidine transport via ABC system (rxn05175_c), EC 3.6.3.31
   H2O [cytosol] + ATP [cytosol] + Spermidine [extracellular] => ADP [cytosol] + Phosphate [cytosol] + H+ [cytosol] + Spermidine [cytosol]

79. ATP phosphohydrolase (polar-amino-acid-importing) (rxn05154_c), EC 3.6.3.21, 3.A.1.3.-
   H2O [cytosol] + ATP [cytosol] + L-Arginine [extracellular] => ADP [cytosol] + Phosphate [cytosol] + L-Arginine [cytosol] + H+ [cytosol]

80. Octadecanoate transport via proton symport (rxn10161_c)
   H+ [extracellular] + ocdca [extracellular] => H+ [cytosol] + ocdca [cytosol]

81. Dextrin transport in via proton symport (rxn05531_c)
   H+ [extracellular] + Dextrin [extracellular] => H+ [cytosol] + Dextrin [cytosol]

82. calcium transport in/out via proton antiporter (rxn05514_c), EC 2.A.19.-.-
   Ca2+ [extracellular] + H+ [cytosol] => Ca2+ [cytosol] + H+ [extracellular]

83. Copper transport via ABC system (rxn10481_c)
   H2O [cytosol] + ATP [cytosol] + Cu2+ [extracellular] => ADP [cytosol] + Phosphate [cytosol] + Cu2+ [cytosol] + H+ [cytosol]
   Genes: 53444_._22_._peg_._704

84. Copper-transporting ATPase (rxn05528_c), EC 3.6.3.-, 3.6.3.4, 3.A.3.-.-
   H2O [cytosol] + ATP [cytosol] + Cu2+ [cytosol] => ADP [cytosol] + Phosphate [cytosol] + Cu2+ [extracellular] + H+ [cytosol]
   Genes: 53444_._22_._peg_._704

Genes: 53444_._22_._peg_._1265, 53444_._22_._peg_._222, 53444_._22_._peg_._262, 53444_._22_._peg_._503, 53444_._22_._peg_._916, 53444_._22_._peg_._259, 53444_._22_._peg_._704, 53444_._22_._peg_._1164, 53444_._22_._peg_._695, 53444_._22_._peg_._696, 53444_._22_._peg_._163, 53444_._22_._peg_._161, 53444_._22_._peg_._162, 53444_._22_._peg_._159, 53444_._22_._peg_._401, 53444_._22_._peg_._804, 53444_._22_._peg_._146, 53444_._22_._peg_._350, 53444_._22_._peg_._579, 53444_._22_._peg_._125, 53444_._22_._peg_._114, 53444_._22_._peg_._115, 53444_._22_._peg_._116, 53444_._22_._peg_._117, 53444_._22_._peg_._118, 53444_._22_._peg_._1266, 53444_._22_._peg_._687, 53444_._22_._peg_._70, 53444_._22_._peg_._689, 53444_._22_._peg_._629, 53444_._22_._peg_._630, 53444_._22_._peg_._370, 53444_._22_._peg_._243, 53444_._22_._peg_._716, 53444_._22_._peg_._511, 53444_._22_._peg_._234, 53444_._22_._peg_._357, 53444_._22_._peg_._375, 53444_._22_._peg_._904, 53444_._22_._peg_._1177, 53444_._22_._peg_._374